A KEGG organism pathway
Organism: Gluconacetobacter diazotrophicus PA1 5 (JGI) (Prokaryotes > Bacteria > Alphaproteobacteria > Gluconacetobacter)
The steps and any description are KEGG's general ones. This genome's genes are matched to them by orthology.

Reaction sequence 1
1) D-Fructose 6-phosphate => D-Glucosamine 6-phosphate. L-Glutamine + D-Fructose 6-phosphate <=> L-Glutamate + D-Glucosamine 6-phosphate (R00768, EC 2.6.1.16). Catalysed by glutamine---fructose-6-phosphate transaminase (isomerizing): Gdia_0008.
2) D-Glucosamine 6-phosphate <=> alpha-D-Glucosamine 1-phosphate. alpha-D-Glucosamine 1-phosphate <=> D-Glucosamine 6-phosphate (R02060, EC 5.4.2.10). Catalysed by phosphoglucosamine mutase: Gdia_1205.
3) alpha-D-Glucosamine 1-phosphate => N-Acetyl-alpha-D-glucosamine 1-phosphate. Acetyl-CoA + alpha-D-Glucosamine 1-phosphate <=> CoA + N-Acetyl-alpha-D-glucosamine 1-phosphate (R05332, EC 2.3.1.157). Catalysed by bifunctional UDP-N-acetylglucosamine pyrophosphorylase / glucosamine-1-phosphate N-acetyltransferase: Gdia_0007.
4) N-Acetyl-alpha-D-glucosamine 1-phosphate => UDP-N-acetyl-alpha-D-glucosamine. UTP + N-Acetyl-alpha-D-glucosamine 1-phosphate <=> Diphosphate + UDP-N-acetyl-alpha-D-glucosamine (R00416, EC 2.7.7.23). Catalysed by bifunctional UDP-N-acetylglucosamine pyrophosphorylase / glucosamine-1-phosphate N-acetyltransferase: Gdia_0007.
5) UDP-N-acetyl-alpha-D-glucosamine => UDP-N-acetyl-3-(1-carboxyvinyl)-D-glucosamine. Phosphoenolpyruvate + UDP-N-acetyl-alpha-D-glucosamine <=> UDP-N-acetyl-3-(1-carboxyvinyl)-D-glucosamine + Orthophosphate (R00660, EC 2.5.1.7). Catalysed by UDP-N-acetylglucosamine 1-carboxyvinyltransferase: Gdia_2142.
6) UDP-N-acetyl-3-(1-carboxyvinyl)-D-glucosamine => UDP-N-acetylmuramate. UDP-N-acetylmuramate + NAD+ <=> UDP-N-acetyl-3-(1-carboxyvinyl)-D-glucosamine + NADH + H+ (R03191, EC 1.3.1.98). Catalysed by UDP-N-acetylmuramate dehydrogenase: Gdia_3168. Alternatively: UDP-N-acetylmuramate + NADP+ <=> UDP-N-acetyl-3-(1-carboxyvinyl)-D-glucosamine + NADPH + H+ (R03192, EC 1.3.1.98). Catalysed by UDP-N-acetylmuramate dehydrogenase: Gdia_3168.

Reaction sequence 2
1) alpha-D-Glucose => alpha-D-Glucose 6-phosphate. ATP + alpha-D-Glucose <=> ADP + alpha-D-Glucose 6-phosphate (R01786, EC 2.7.1.2). Catalysed by glucokinase: Gdia_3540.
2) alpha-D-Glucose 6-phosphate <=> D-Glucose 1-phosphate. D-Glucose 1-phosphate <=> alpha-D-Glucose 6-phosphate (R00959, EC 5.4.2.2). Catalysed by phosphoglucomutase: Gdia_3234.
3) D-Glucose 1-phosphate <=> UDP-glucose. UTP + D-Glucose 1-phosphate <=> Diphosphate + UDP-glucose (R00289, EC 2.7.7.9). Catalysed by UTP--glucose-1-phosphate uridylyltransferase: Gdia_0121.

Reaction sequence 3
1) D-Fructose 6-phosphate <=> D-Mannose 6-phosphate. D-Mannose 6-phosphate <=> D-Fructose 6-phosphate (R00772, EC 5.3.1.8). Catalysed by mannose-1-phosphate guanylyltransferase / mannose-6-phosphate isomerase: Gdia_1182.
2) D-Mannose 6-phosphate <=> D-Mannose 1-phosphate (R01818, EC 5.4.2.8). Catalysed by phosphomannomutase: Gdia_0122, Gdia_3231.
3) D-Mannose 1-phosphate <=> GDP-mannose. GTP + D-Mannose 1-phosphate <=> Diphosphate + GDP-mannose (R00885, EC 2.7.7.13). Catalysed by mannose-1-phosphate guanylyltransferase / mannose-6-phosphate isomerase: Gdia_1182.

Reaction sequence 4
1) UDP-glucose => UDP-glucuronate. UDP-glucose + H2O + 2 NAD+ <=> UDP-glucuronate + 2 NADH + 2 H+ (R00286, EC 1.1.1.22). Catalysed by UDPglucose 6-dehydrogenase: Gdia_0785, Gdia_1853.
2) UDP-glucuronate <=> UDP-D-galacturonate (R01385, EC 5.1.3.6). Catalysed by UDP-glucuronate 4-epimerase: Gdia_0764.

Reaction sequence 5 (genes listed for only part of it)
1) 1,6-Anhydro-N-acetyl-beta-muramate => N-Acetylmuramic acid 6-phosphate. ATP + 1,6-Anhydro-N-acetyl-beta-muramate + H2O <=> ADP + N-Acetylmuramic acid 6-phosphate (R12755, EC 2.7.1.170). Catalysed by anhydro-N-acetylmuramic acid kinase: Gdia_0508.
2) N-Acetylmuramic acid 6-phosphate => N-Acetylmuramate. Reaction R11785. No gene is listed for this step.
3) N-Acetylmuramate => N-Acetylmuramic acid alpha-1-phosphate. Reaction R11024. No gene is listed for this step.
4) N-Acetylmuramic acid alpha-1-phosphate => UDP-N-acetylmuramate. N-Acetylmuramic acid alpha-1-phosphate + UTP <=> UDP-N-acetylmuramate + Diphosphate (R11025, EC 2.7.7.99). Catalysed by N-acetyl-alpha-D-muramate 1-phosphate uridylyltransferase: Gdia_1297.

Further reactions
* UDP-glucose <=> UDP-alpha-D-galactose (R00291, EC 5.1.3.2). Catalysed by UDP-glucose 4-epimerase: Gdia_0647, Gdia_1183.
* N-Acetyl-D-glucosamine 6-phosphate => D-Glucosamine 6-phosphate. N-Acetyl-D-glucosamine 6-phosphate + H2O <=> D-Glucosamine 6-phosphate + Acetate (R02059, EC 3.5.1.25). Catalysed by N-acetylglucosamine-6-phosphate deacetylase: Gdia_0813.
* D-Glucosamine => D-Glucosamine 6-phosphate. ATP + D-Glucosamine <=> ADP + D-Glucosamine 6-phosphate (R01961, EC 2.7.1.8). Catalysed by glucosamine kinase: Gdia_3136.
* Chitobiose => N-Acetyl-D-glucosamine. Chitobiose + H2O <=> 2 N-Acetyl-D-glucosamine (R00022, EC 3.2.1.52). Catalysed by hexosaminidase: Gdia_1396.
* N-Acetylmuramic acid 6-phosphate <=> N-Acetyl-D-glucosamine 6-phosphate. (R)-Lactate + N-Acetyl-D-glucosamine 6-phosphate <=> N-Acetylmuramic acid 6-phosphate + H2O (R08555, EC 4.2.1.126). Catalysed by N-acetylmuramic acid 6-phosphate etherase: Gdia_3142.
* alpha-D-Glucose 6-phosphate <=> beta-D-Fructose 6-phosphate (R02740, EC 5.3.1.9). Catalysed by transaldolase / glucose-6-phosphate isomerase: Gdia_2349.
* alpha-D-Glucose 6-phosphate <=> D-Fructose 6-phosphate (R13199, EC 5.3.1.9). Catalysed by transaldolase / glucose-6-phosphate isomerase: Gdia_2349.
* D-Glucose 1-phosphate => dTDP-glucose. dTTP + D-Glucose 1-phosphate <=> Diphosphate + dTDP-glucose (R02328, EC 2.7.7.24). Catalysed by glucose-1-phosphate thymidylyltransferase: Gdia_1836, Gdia_2993.
* D-Mannose => D-Mannose 6-phosphate. Protein N(pi)-phospho-L-histidine + D-Mannose <=> Protein histidine + D-Mannose 6-phosphate (R02630, EC 2.7.1.191). Catalysed by mannose PTS system EIIA component: Gdia_1901.
* D-Fructose => D-Fructose 6-phosphate. ATP + D-Fructose <=> ADP + D-Fructose 6-phosphate (R00760, EC 2.7.1.4). Catalysed by fructokinase: Gdia_0091.

This pathway is Amino sugar and nucleotide sugar metabolism - Gluconacetobacter diazotrophicus PA1 5 (JGI).
KEGG pathway gdj00520
Class: Metabolism > Glycan biosynthesis and metabolism

Modules complete in this genome
* UDP-Glc biosynthesis, Glc => UDP-Glc (M00549)
* UDP-GlcNAc biosynthesis, prokaryotes, Fru-6P => UDP-GlcNAc (M00909)
* UDP-MurNAc biosynthesis, Fru-6P => UDP-MurNAc (M00995)
* UDP-GlcA/GalA biosynthesis, UDP-Glc => UDP-GlcA => UDP-GalA (M00999)
* GDP-Man biosynthesis, Fru-6P => GDP-Man (M01000)
